# Metabolic pathways - Cephus cinctus (wheat stem sawfly) (part 2 of 9)
KEGG pathway ccin01100
Organism: Cephus cinctus (wheat stem sawfly) (Eukaryotes > Animals > Insects > Hymenoptera)
Genes are placed on KEGG's reference pathway by orthology. The organism may not use every step.

## De novo purine biosynthesis, PRPP + glutamine => IMP (module M00048, complete in this genome)
  Alternative to steps 6-7: Aminoimidazole ribotide <=> 1-(5-Phospho-D-ribosyl)-5-amino-4-imidazolecarboxylate. 1-(5-Phospho-D-ribosyl)-5-amino-4-imidazolecarboxylate <=> Aminoimidazole ribotide + CO2 (R04209, EC 4.1.1.21). Catalysed by phosphoribosylaminoimidazole carboxylase / phosphoribosylaminoimidazole-succinocarboxamide synthase: Paics (107270852).
8. 1-(5-Phospho-D-ribosyl)-5-amino-4-imidazolecarboxylate <=> 1-(5'-Phosphoribosyl)-5-amino-4-(N-succinocarboxamide)-imidazole. ATP + 1-(5-Phospho-D-ribosyl)-5-amino-4-imidazolecarboxylate + L-Aspartate <=> ADP + Orthophosphate + 1-(5'-Phosphoribosyl)-5-amino-4-(N-succinocarboxamide)-imidazole (R04591, EC 6.3.2.6). Catalysed by phosphoribosylaminoimidazole carboxylase / phosphoribosylaminoimidazole-succinocarboxamide synthase: Paics.
9. 1-(5'-Phosphoribosyl)-5-amino-4-(N-succinocarboxamide)-imidazole <=> 1-(5'-Phosphoribosyl)-5-amino-4-imidazolecarboxamide. 1-(5'-Phosphoribosyl)-5-amino-4-(N-succinocarboxamide)-imidazole <=> Fumarate + 1-(5'-Phosphoribosyl)-5-amino-4-imidazolecarboxamide (R04559, EC 4.3.2.2). Catalysed by adenylosuccinate lyase: Adsl (107271472).
10. 1-(5'-Phosphoribosyl)-5-amino-4-imidazolecarboxamide <=> 1-(5'-Phosphoribosyl)-5-formamido-4-imidazolecarboxamide. 10-Formyltetrahydrofolate + 1-(5'-Phosphoribosyl)-5-amino-4-imidazolecarboxamide <=> Tetrahydrofolate + 1-(5'-Phosphoribosyl)-5-formamido-4-imidazolecarboxamide (R04560, EC 2.1.2.3). Catalysed by phosphoribosylaminoimidazolecarboxamide formyltransferase / IMP cyclohydrolase: 107272868.
11. 1-(5'-Phosphoribosyl)-5-formamido-4-imidazolecarboxamide <=> IMP. IMP + H2O <=> 1-(5'-Phosphoribosyl)-5-formamido-4-imidazolecarboxamide (R01127, EC 3.5.4.10). Catalysed by phosphoribosylaminoimidazolecarboxamide formyltransferase / IMP cyclohydrolase: 107272868.

## Leucine degradation, leucine => acetoacetate + acetyl-CoA (module M00036, complete in this genome)
1. L-Leucine <=> 4-Methyl-2-oxopentanoate. L-Leucine + 2-Oxoglutarate <=> 4-Methyl-2-oxopentanoate + L-Glutamate (R01090, EC 2.6.1.42). Catalysed by branched-chain amino acid aminotransferase: Bcat (107270255).
2. 4-Methyl-2-oxopentanoate + Enzyme N6-(lipoyl)lysine => [Dihydrolipoyllysine-residue (2-methylpropanoyl)transferase] S-(3-methylbutanoyl)dihydrolipoyllysine. 4-Methyl-2-oxopentanoate + Thiamin diphosphate <=> 3-Methyl-1-hydroxybutyl-ThPP + CO2 (R07601, EC 1.2.4.4). Catalysed by 2-oxoisovalerate dehydrogenase E1 component subunit alpha: BckdhA (107262906); 2-oxoisovalerate dehydrogenase E1 component subunit beta: BckdhB (107273914). Then: 3-Methyl-1-hydroxybutyl-ThPP + Enzyme N6-(lipoyl)lysine <=> [Dihydrolipoyllysine-residue (2-methylpropanoyl)transferase] S-(3-methylbutanoyl)dihydrolipoyllysine + Thiamin diphosphate (R07602, EC 1.2.4.4). Catalysed by 2-oxoisovalerate dehydrogenase E1 component subunit alpha: BckdhA; 2-oxoisovalerate dehydrogenase E1 component subunit beta: BckdhB.
3. [Dihydrolipoyllysine-residue (2-methylpropanoyl)transferase] S-(3-methylbutanoyl)dihydrolipoyllysine <=> 3-Methylbutanoyl-CoA + Enzyme N6-(dihydrolipoyl)lysine. 3-Methylbutanoyl-CoA + Enzyme N6-(dihydrolipoyl)lysine <=> CoA + [Dihydrolipoyllysine-residue (2-methylpropanoyl)transferase] S-(3-methylbutanoyl)dihydrolipoyllysine (R04097, EC 2.3.1.168). Catalysed by 2-oxoisovalerate dehydrogenase E2 component (dihydrolipoyl transacylase): Dbct (107271342).
4. Enzyme N6-(dihydrolipoyl)lysine <=> Enzyme N6-(lipoyl)lysine. Reaction R07618 (107273817), as in step 6 of module M00009.
5. From the product of step 3: 3-Methylbutanoyl-CoA <=> 3-Methylcrotonyl-CoA. 3-Methylbutanoyl-CoA + FAD <=> 3-Methylcrotonyl-CoA + FADH2 (R04095, EC 1.3.8.4, 1.3.8.7). Catalysed by acyl-CoA dehydrogenase: Mcad; isovaleryl-CoA dehydrogenase: 107271889.
6. 3-Methylcrotonyl-CoA <=> 3-Methylglutaconyl-CoA. ATP + 3-Methylcrotonyl-CoA + HCO3- <=> ADP + Orthophosphate + 3-Methylglutaconyl-CoA (R04138, EC 6.4.1.4). Catalysed by 3-methylcrotonyl-CoA carboxylase alpha subunit: Mccc1 (107264036); 3-methylcrotonyl-CoA carboxylase beta subunit: Mccc2 (107273445).
7. 3-Methylglutaconyl-CoA <=> (S)-3-Hydroxy-3-methylglutaryl-CoA. (S)-3-Hydroxy-3-methylglutaryl-CoA <=> 3-Methylglutaconyl-CoA + H2O (R02085, EC 4.2.1.18). Catalysed by methylglutaconyl-CoA hydratase: 107264632.
8. (S)-3-Hydroxy-3-methylglutaryl-CoA <=> Acetoacetate. (S)-3-Hydroxy-3-methylglutaryl-CoA <=> Acetyl-CoA + Acetoacetate (R01360, EC 4.1.3.4). Catalysed by hydroxymethylglutaryl-CoA lyase: Hmgcl (107271451).

## Gluconeogenesis, oxaloacetate => fructose-6P (module M00003, complete in this genome)
1. Oxaloacetate <=> Phosphoenolpyruvate. GTP + Oxaloacetate <=> GDP + Phosphoenolpyruvate + CO2 (R00431, EC 4.1.1.32). Catalysed by phosphoenolpyruvate carboxykinase (GTP): 107264771. Alternatively: ITP + Oxaloacetate <=> IDP + Phosphoenolpyruvate + CO2 (R00726, EC 4.1.1.32). Catalysed by phosphoenolpyruvate carboxykinase (GTP): 107264771.
2. Phosphoenolpyruvate <=> 2-Phospho-D-glycerate. Reaction R00658 (Eno, 107273407), as in step 9 of module M00001.
3. 2-Phospho-D-glycerate <=> 3-Phospho-D-glycerate. Reaction R01518 (Pglym78), as in step 8 of module M00001.
4. 3-Phospho-D-glycerate <=> 3-Phospho-D-glyceroyl phosphate. Reaction R01512 (Pgk), as in step 7 of module M00001.
5. 3-Phospho-D-glyceroyl phosphate <=> D-Glyceraldehyde 3-phosphate. Reaction R01061 (107274491, 107274492), as in step 6 of module M00001.
6. D-Glyceraldehyde 3-phosphate <=> Glycerone phosphate. Reaction R01015 (Tpi), as in step 5 of module M00001.
7. Glycerone phosphate + D-Glyceraldehyde 3-phosphate <=> D-Fructose 1,6-bisphosphate. Reaction R01068 (Ald1, 107266808), as in step 4 of module M00001.
8. D-Fructose 1,6-bisphosphate <=> D-Fructose 6-phosphate. D-Fructose 1,6-bisphosphate + H2O <=> D-Fructose 6-phosphate + Orthophosphate (R00762, EC 3.1.3.11). Catalysed by fructose-1,6-bisphosphatase I: fbp (107264907).

## Adenine ribonucleotide degradation, AMP => Urate (module M00958, complete in this genome)
1. AMP <=> IMP. AMP + H2O <=> IMP + Ammonia (R00181, EC 3.5.4.6). Catalysed by AMP deaminase: AMPdeam (107274737).
2. IMP <=> Inosine. IMP + H2O <=> Inosine + Orthophosphate (R01126, EC 3.1.3.5). Catalysed by 5'-nucleotidase: Nt5b (107265940); 5'-nucleotidase: 107267934, 107267942.
3. From the substrate of step 1: AMP <=> Adenosine. AMP + H2O <=> Adenosine + Orthophosphate (R00183, EC 3.1.3.5). Catalysed by 5'-nucleotidase: Nt5b; 5'-nucleotidase: 107267934, 107267942.
4. Adenosine <=> Inosine. Adenosine + H2O <=> Inosine + Ammonia (R01560, EC 3.5.4.4). Catalysed by adenosine deaminase CECR1: 107275114.
5. Inosine <=> Hypoxanthine. Inosine + Orthophosphate <=> Hypoxanthine + alpha-D-Ribose 1-phosphate (R01863, EC 2.4.2.1). Catalysed by purine-nucleoside phosphorylase: 107264205.
6. Hypoxanthine <=> Xanthine. Hypoxanthine + NAD+ + H2O <=> Xanthine + NADH + H+ (R01768, EC 1.17.1.4). Catalysed by xanthine dehydrogenase/oxidase: 107269143, ry (107270342). Alternatively: Hypoxanthine + Oxygen + H2O <=> Xanthine + Hydrogen peroxide (R01769, EC 1.17.3.2). Catalysed by xanthine dehydrogenase/oxidase: 107269143, ry.
7. Xanthine <=> Urate. Xanthine + NAD+ + H2O <=> Urate + NADH + H+ (R02103, EC 1.17.1.4). Catalysed by xanthine dehydrogenase/oxidase: 107269143, ry. Alternatively: Xanthine + H2O + Oxygen <=> Urate + Hydrogen peroxide (R02107, EC 1.17.3.2). Catalysed by xanthine dehydrogenase/oxidase: 107269143, ry.

## Deoxyribonucleotide biosynthesis, ADP/GDP/CDP/UDP => dATP/dGTP/dCTP/dUTP (module M00053, complete in this genome)
1. ADP <=> dADP. dADP + Thioredoxin disulfide + H2O <=> Thioredoxin + ADP (R02017, EC 1.17.4.1). Catalysed by ribonucleoside-diphosphate reductase subunit M1: 107269412, RnrL (107274088); ribonucleoside-diphosphate reductase subunit M2: RnrS (107274821).
2. dADP <=> dATP. ATP + dADP <=> ADP + dATP (R01137, EC 2.7.4.6). Catalysed by nucleoside-diphosphate kinase: 107267101, awd (107269953), nmdyn-D7 (107270876); adenylate/nucleoside-diphosphate kinase: 107265510.
3. New starting compound: GDP <=> dGDP. dGDP + Thioredoxin disulfide + H2O <=> GDP + Thioredoxin (R02019, EC 1.17.4.1). Catalysed by ribonucleoside-diphosphate reductase subunit M1: 107269412, RnrL; ribonucleoside-diphosphate reductase subunit M2: RnrS.
4. dGDP <=> dGTP. ATP + dGDP <=> ADP + dGTP (R01857, EC 2.7.4.6). Catalysed by nucleoside-diphosphate kinase: 107267101, awd, nmdyn-D7; adenylate/nucleoside-diphosphate kinase: 107265510.
5. New starting compound: CDP <=> dCDP. dCDP + Thioredoxin disulfide + H2O <=> Thioredoxin + CDP (R02024, EC 1.17.4.1). Catalysed by ribonucleoside-diphosphate reductase subunit M1: 107269412, RnrL; ribonucleoside-diphosphate reductase subunit M2: RnrS.
6. dCDP <=> dCTP. ATP + dCDP <=> ADP + dCTP (R02326, EC 2.7.4.6). Catalysed by nucleoside-diphosphate kinase: 107267101, awd, nmdyn-D7; adenylate/nucleoside-diphosphate kinase: 107265510.
7. New starting compound: UDP <=> dUDP. dUDP + Thioredoxin disulfide + H2O <=> Thioredoxin + UDP (R02018, EC 1.17.4.1). Catalysed by ribonucleoside-diphosphate reductase subunit M1: 107269412, RnrL; ribonucleoside-diphosphate reductase subunit M2: RnrS.
8. dUDP <=> dUTP. ATP + dUDP <=> ADP + dUTP (R02331, EC 2.7.4.6). Catalysed by nucleoside-diphosphate kinase: 107267101, awd, nmdyn-D7; adenylate/nucleoside-diphosphate kinase: 107265510.

## Glucuronate pathway (uronate pathway) (module M00014, complete in this genome)
1. UDP-glucose <=> UDP-glucuronate. UDP-glucose + H2O + 2 NAD+ <=> UDP-glucuronate + 2 NADH + 2 H+ (R00286, EC 1.1.1.22). Catalysed by UDPglucose 6-dehydrogenase: sgl (107267577).
2. UDP-glucuronate <=> beta-D-Glucuronoside. UDP-glucuronate + ROH <=> UDP + beta-D-Glucuronoside (R01383, EC 2.4.1.17). Catalysed by glucuronosyltransferase: 107262708, 107269078, 107269670, 107269986, 107270162, 107270484, 107272471, 107272472, 107272473, 107274305, 107274309, 107274369.
3. beta-D-Glucuronoside <=> D-Glucuronate. H2O + beta-D-Glucuronoside <=> D-Glucuronate + Alcohol (R01478, EC 3.2.1.31). Catalysed by beta-glucuronidase: 107268791.
4. D-Glucuronate <=> L-Gulonate. L-Gulonate + NADP+ <=> D-Glucuronate + NADPH + H+ (R01481, EC 1.1.1.2). Catalysed by alcohol dehydrogenase (NADP+): 107262960, 107262961, 107263536.
5. L-Gulonate <=> 3-Dehydro-L-gulonate. L-Gulonate + NAD+ <=> 3-Dehydro-L-gulonate + NADH + H+ (R02640, EC 1.1.1.45). Catalysed by L-gulonate 3-dehydrogenase: Had1 (107265976).
6. 3-Dehydro-L-gulonate <=> L-Xylulose. Reaction R01905. No gene is listed for this step.
7. L-Xylulose <=> Xylitol. Xylitol + NADP+ <=> L-Xylulose + NADPH + H+ (R01904, EC 1.1.1.10). Catalysed by L-xylulose reductase: 107264922.
8. Xylitol <=> D-Xylulose. Xylitol + NAD+ <=> D-Xylulose + NADH + H+ (R01896, EC 1.1.1.14). Catalysed by L-iditol 2-dehydrogenase: 107268281.
9. D-Xylulose <=> D-Xylulose 5-phosphate. ATP + D-Xylulose <=> ADP + D-Xylulose 5-phosphate (R01639, EC 2.7.1.17). Catalysed by xylulokinase: 107265408.

## beta-Oxidation, peroxisome, VLCFA (module M00861, complete in this genome)
1. (6Z,9Z,12Z,15Z,18Z,21Z)-Tetracosahexaenoyl-CoA => (2E,6Z,9Z,12Z,15Z,18Z,21Z)-Tetracosaheptaenoyl-CoA. (6Z,9Z,12Z,15Z,18Z,21Z)-Tetracosahexaenoyl-CoA + Oxygen <=> (2E,6Z,9Z,12Z,15Z,18Z,21Z)-Tetracosaheptaenoyl-CoA + Hydrogen peroxide (R07934, EC 1.3.3.6). Catalysed by acyl-CoA oxidase: ACOX1, Acox3, 107271554.
2. (2E,6Z,9Z,12Z,15Z,18Z,21Z)-Tetracosaheptaenoyl-CoA => (3R,6Z,9Z,12Z,15Z,18Z,21Z)-3-Hydroxytetracosahexaenoyl-CoA. (3R,6Z,9Z,12Z,15Z,18Z,21Z)-3-Hydroxytetracosahexaenoyl-CoA <=> (2E,6Z,9Z,12Z,15Z,18Z,21Z)-Tetracosaheptaenoyl-CoA + H2O (R07935, EC 4.2.1.119). Catalysed by (3R)-3-hydroxyacyl-CoA dehydrogenase / 3a,7a,12a-trihydroxy-5b-cholest-24-enoyl-CoA hydratase / enoyl-CoA hydratase 2: Mfe2 (107263397).
3. (3R,6Z,9Z,12Z,15Z,18Z,21Z)-3-Hydroxytetracosahexaenoyl-CoA => (6Z,9Z,12Z,15Z,18Z,21Z)-3-Oxotetracosahexaenoyl-CoA. (3R,6Z,9Z,12Z,15Z,18Z,21Z)-3-Hydroxytetracosahexaenoyl-CoA + NAD+ <=> (6Z,9Z,12Z,15Z,18Z,21Z)-3-Oxotetracosahexaenoyl-CoA + NADH + H+ (R07936, EC 1.1.1.-). Catalysed by (3R)-3-hydroxyacyl-CoA dehydrogenase / 3a,7a,12a-trihydroxy-5b-cholest-24-enoyl-CoA hydratase / enoyl-CoA hydratase 2: Mfe2.
4. (6Z,9Z,12Z,15Z,18Z,21Z)-3-Oxotetracosahexaenoyl-CoA => (4Z,7Z,10Z,13Z,16Z,19Z)-Docosahexaenoyl-CoA. (4Z,7Z,10Z,13Z,16Z,19Z)-Docosahexaenoyl-CoA + Acetyl-CoA <=> CoA + (6Z,9Z,12Z,15Z,18Z,21Z)-3-Oxotetracosahexaenoyl-CoA (R07937, EC 2.3.1.176). Catalysed by sterol carrier protein 2: ScpX (107270428).
5. New starting compound: (6Z,9Z,12Z,15Z,18Z)-Tetracosapentaenoyl-CoA => (2E,6Z,9Z,12Z,15Z,18Z)-Tetracosahexaenoyl-CoA. (6Z,9Z,12Z,15Z,18Z)-Tetracosapentaenoyl-CoA + Oxygen <=> (2E,6Z,9Z,12Z,15Z,18Z)-Tetracosahexaenoyl-CoA + Hydrogen peroxide (R07950, EC 1.3.3.6). Catalysed by acyl-CoA oxidase: ACOX1, Acox3, 107271554.
6. (2E,6Z,9Z,12Z,15Z,18Z)-Tetracosahexaenoyl-CoA => (3R,6Z,9Z,12Z,15Z,18Z)-3-Hydroxytetracosapentaenoyl-CoA. (3R,6Z,9Z,12Z,15Z,18Z)-3-Hydroxytetracosapentaenoyl-CoA <=> (2E,6Z,9Z,12Z,15Z,18Z)-Tetracosahexaenoyl-CoA + H2O (R07951, EC 4.2.1.119). Catalysed by (3R)-3-hydroxyacyl-CoA dehydrogenase / 3a,7a,12a-trihydroxy-5b-cholest-24-enoyl-CoA hydratase / enoyl-CoA hydratase 2: Mfe2.
7. (3R,6Z,9Z,12Z,15Z,18Z)-3-Hydroxytetracosapentaenoyl-CoA => (6Z,9Z,12Z,15Z,18Z)-3-Oxotetracosapentaenoyl-CoA. (3R,6Z,9Z,12Z,15Z,18Z)-3-Hydroxytetracosapentaenoyl-CoA + NAD+ <=> (6Z,9Z,12Z,15Z,18Z)-3-Oxotetracosapentaenoyl-CoA + NADH + H+ (R07952, EC 1.1.1.-). Catalysed by (3R)-3-hydroxyacyl-CoA dehydrogenase / 3a,7a,12a-trihydroxy-5b-cholest-24-enoyl-CoA hydratase / enoyl-CoA hydratase 2: Mfe2.
8. (6Z,9Z,12Z,15Z,18Z)-3-Oxotetracosapentaenoyl-CoA => (4Z,7Z,10Z,13Z,16Z)-Docosapentaenoyl-CoA. (4Z,7Z,10Z,13Z,16Z)-Docosapentaenoyl-CoA + Acetyl-CoA <=> CoA + (6Z,9Z,12Z,15Z,18Z)-3-Oxotetracosapentaenoyl-CoA (R07953, EC 2.3.1.176). Catalysed by sterol carrier protein 2: ScpX.

## Heme biosynthesis, animals and fungi, glycine => heme (module M00868, complete in this genome)
1. Glycine <=> 5-Aminolevulinate. Succinyl-CoA + Glycine <=> 5-Aminolevulinate + CoA + CO2 (R00830, EC 2.3.1.37). Catalysed by 5-aminolevulinate synthase: Alas (107269823).
2. 5-Aminolevulinate <=> Porphobilinogen. 2 5-Aminolevulinate <=> Porphobilinogen + 2 H2O (R00036, EC 4.2.1.24). Catalysed by porphobilinogen synthase: Pbgs (107268463).
3. Porphobilinogen <=> Hydroxymethylbilane. 4 Porphobilinogen + H2O <=> Hydroxymethylbilane + 4 Ammonia (R00084, EC 2.5.1.61). Catalysed by hydroxymethylbilane synthase: l(3)02640 (107274740).
4. Hydroxymethylbilane <=> Uroporphyrinogen III. Hydroxymethylbilane <=> Uroporphyrinogen III + H2O (R03165, EC 4.2.1.75). Catalysed by uroporphyrinogen-III synthase: Uros1 (107266489).
5. Uroporphyrinogen III <=> Coproporphyrinogen III. Uroporphyrinogen III <=> Coproporphyrinogen III + 4 CO2 (R03197, EC 4.1.1.37). Catalysed by uroporphyrinogen decarboxylase: Urod (107270723).
6. Coproporphyrinogen III <=> Protoporphyrinogen IX. Coproporphyrinogen III + Oxygen <=> Protoporphyrinogen IX + 2 CO2 + 2 H2O (R03220, EC 1.3.3.3). Catalysed by coproporphyrinogen III oxidase: Coprox (107263180).
7. Protoporphyrinogen IX <=> Protoporphyrin. Protoporphyrinogen IX + 3 Oxygen <=> Protoporphyrin + 3 Hydrogen peroxide (R03222, EC 1.3.3.4). Catalysed by protoporphyrinogen/coproporphyrinogen III oxidase: Ppox (107264530).
8. Protoporphyrin <=> Heme. Protoporphyrin + Fe2+ <=> Heme + 2 H+ (R00310, EC 4.98.1.1). Catalysed by protoporphyrin/coproporphyrin ferrochelatase: FeCH (107263041).

## Malonate semialdehyde pathway, propanoyl-CoA => acetyl-CoA (module M00013, complete in this genome)
1. Propanoyl-CoA <=> Propenoyl-CoA. Electron-transferring flavoprotein + Propanoyl-CoA <=> Reduced electron-transferring flavoprotein + Propenoyl-CoA (R04432, EC 1.3.8.1). Catalysed by butyryl-CoA dehydrogenase: Arc42. Alternatively: Propanoyl-CoA + Oxygen <=> Propenoyl-CoA + Hydrogen peroxide (R12356, EC 1.3.3.6). Catalysed by acyl-CoA oxidase: ACOX1, Acox3, 107271554.
2. Propenoyl-CoA <=> 3-Hydroxypropionyl-CoA. 3-Hydroxypropionyl-CoA <=> Propenoyl-CoA + H2O (R03045, EC 4.2.1.17). Catalysed by enoyl-CoA hydratase: Echs1; enoyl-CoA hydratase / long-chain 3-hydroxyacyl-CoA dehydrogenase: Mtpalpha.
3. 3-Hydroxypropionyl-CoA <=> 3-Hydroxypropanoate. 3-Hydroxypropanoate + CoA <=> 3-Hydroxypropionyl-CoA + H2O (R03158, EC 3.1.2.4). Catalysed by 3-hydroxyisobutyryl-CoA hydrolase: Hibch (107265467).
4. 3-Hydroxypropanoate <=> 3-Oxopropanoate. 3-Hydroxypropanoate + NAD+ <=> 3-Oxopropanoate + NADH + H+ (R01608, EC 1.1.1.59). Catalysed by 3-hydroxyisobutyrate/3-hydroxypropionate dehydrogenase: 107273564.
5. 3-Oxopropanoate <=> Acetyl-CoA. 3-Oxopropanoate + CoA + NAD+ <=> Acetyl-CoA + CO2 + NADH + H+ (R00705, EC 1.2.1.18, 1.2.1.27). Catalysed by malonate-semialdehyde dehydrogenase (acetylating) / methylmalonate-semialdehyde dehydrogenase: 107264201. Alternatively: 3-Oxopropanoate + CoA + NADP+ <=> Acetyl-CoA + CO2 + NADPH + H+ (R00706, EC 1.2.1.18). Catalysed by malonate-semialdehyde dehydrogenase (acetylating) / methylmalonate-semialdehyde dehydrogenase: 107264201.

## Pyrimidine degradation, uracil => beta-alanine, thymine => 3-aminoisobutanoate (module M00046, complete in this genome)
1. Uracil <=> 5,6-Dihydrouracil. 5,6-Dihydrouracil + NADP+ <=> Uracil + NADPH + H+ (R00978, EC 1.3.1.2). Catalysed by dihydropyrimidine dehydrogenase (NADP+): su(r) (107267822).
2. 5,6-Dihydrouracil <=> 3-Ureidopropionate. 5,6-Dihydrouracil + H2O <=> 3-Ureidopropionate (R02269, EC 3.5.2.2). Catalysed by dihydropyrimidinase: CRMP (107269521).
3. 3-Ureidopropionate <=> beta-Alanine. 3-Ureidopropionate + H2O <=> beta-Alanine + CO2 + Ammonia (R00905, EC 3.5.1.6). Catalysed by beta-ureidopropionase: pyd3 (107266639).
4. New starting compound: Thymine <=> (R)-5,6-Dihydrothymine. (R)-5,6-Dihydrothymine + NADP+ <=> Thymine + NADPH + H+ (R01415, EC 1.3.1.2). Catalysed by dihydropyrimidine dehydrogenase (NADP+): su(r).
5. (R)-5,6-Dihydrothymine <=> (R)-3-Ureidoisobutyrate. (R)-5,6-Dihydrothymine + H2O <=> (R)-3-Ureidoisobutyrate (R03055, EC 3.5.2.2). Catalysed by dihydropyrimidinase: CRMP.
6. (R)-3-Ureidoisobutyrate <=> (R)-3-Amino-2-methylpropanoate. (R)-3-Ureidoisobutyrate + H2O <=> (R)-3-Amino-2-methylpropanoate + CO2 + Ammonia (R04666, EC 3.5.1.6). Catalysed by beta-ureidopropionase: pyd3.

## Guanine ribonucleotide biosynthesis, IMP => GDP,GTP (module M00050, complete in this genome)
1. IMP <=> Xanthosine 5'-phosphate. IMP + NAD+ + H2O <=> Xanthosine 5'-phosphate + NADH + H+ (R01130, EC 1.1.1.205). Catalysed by IMP dehydrogenase: ras (107268997).
2. Xanthosine 5'-phosphate <=> GMP. ATP + Xanthosine 5'-phosphate + Ammonia <=> AMP + Diphosphate + GMP (R01230, EC 6.3.5.2). Catalysed by GMP synthase (glutamine-hydrolysing): bur (107272187). Alternatively: ATP + Xanthosine 5'-phosphate + L-Glutamine + H2O <=> AMP + Diphosphate + GMP + L-Glutamate (R01231, EC 6.3.5.2). Catalysed by GMP synthase (glutamine-hydrolysing): bur.
3. GMP <=> GDP. ATP + GMP <=> ADP + GDP (R00332, EC 2.7.4.8). Catalysed by guanylate kinase: 107275176.
4. GDP <=> GTP. ATP + GDP <=> ADP + GTP (R00330, EC 2.7.4.6). Catalysed by nucleoside-diphosphate kinase: 107267101, awd, nmdyn-D7; adenylate/nucleoside-diphosphate kinase: 107265510.

## Pyrimidine ribonucleotide biosynthesis, UMP => UDP/UTP,CDP/CTP (module M00052, complete in this genome)
1. UMP <=> UDP. ATP + UMP <=> ADP + UDP (R00158, EC 2.7.4.14). Catalysed by UMP-CMP kinase: Dak1 (107270285).
2. UDP <=> UTP. ATP + UDP <=> ADP + UTP (R00156, EC 2.7.4.6). Catalysed by nucleoside-diphosphate kinase: 107267101, awd, nmdyn-D7; adenylate/nucleoside-diphosphate kinase: 107265510.
3. UTP <=> CTP. ATP + UTP + Ammonia <=> ADP + Orthophosphate + CTP (R00571, EC 6.3.4.2). Catalysed by CTP synthase: Ctps (107264519). Alternatively: ATP + UTP + L-Glutamine + H2O <=> ADP + Orthophosphate + CTP + L-Glutamate (R00573, EC 6.3.4.2). Catalysed by CTP synthase: Ctps.
4. CTP <=> CDP. ATP + CDP <=> ADP + CTP (R00570, EC 2.7.4.6). Catalysed by nucleoside-diphosphate kinase: 107267101, awd, nmdyn-D7; adenylate/nucleoside-diphosphate kinase: 107265510.

## C1-unit interconversion, eukaryotes (module M00141, complete in this genome)
1. Tetrahydrofolate <=> 5,10-Methylenetetrahydrofolate. 5,10-Methylenetetrahydrofolate + Glycine + H2O <=> Tetrahydrofolate + L-Serine (R00945, EC 2.1.2.1). Catalysed by glycine hydroxymethyltransferase: Shmt (107264687).
2. 5,10-Methylenetetrahydrofolate <=> 5,10-Methenyltetrahydrofolate. 5,10-Methylenetetrahydrofolate + NADP+ <=> 5,10-Methenyltetrahydrofolate + NADPH (R01220, EC 1.5.1.5). Catalysed by methylenetetrahydrofolate dehydrogenase (NADP+) / methenyltetrahydrofolate cyclohydrolase / formyltetrahydrofolate synthetase: pug (107262872). Alternatively: 5,10-Methylenetetrahydrofolate + NAD+ <=> 5,10-Methenyltetrahydrofolate + NADH (R01218, EC 1.5.1.15). Catalysed by methylenetetrahydrofolate dehydrogenase(NAD+) / 5,10-methenyltetrahydrofolate cyclohydrolase: Nmdmc (107268842).
3. 5,10-Methenyltetrahydrofolate <=> 10-Formyltetrahydrofolate. 5,10-Methenyltetrahydrofolate + H2O <=> 10-Formyltetrahydrofolate + H+ (R01655, EC 3.5.4.9). Catalysed by methylenetetrahydrofolate dehydrogenase (NADP+) / methenyltetrahydrofolate cyclohydrolase / formyltetrahydrofolate synthetase: pug; methylenetetrahydrofolate dehydrogenase(NAD+) / 5,10-methenyltetrahydrofolate cyclohydrolase: Nmdmc.
4. 10-Formyltetrahydrofolate <=> Tetrahydrofolate. Tetrahydrofolate + Formate + ATP <=> ADP + Orthophosphate + 10-Formyltetrahydrofolate (R00943, EC 6.3.4.3). Catalysed by methylenetetrahydrofolate dehydrogenase (NADP+) / methenyltetrahydrofolate cyclohydrolase / formyltetrahydrofolate synthetase: pug.

## Tyrosine degradation, tyrosine => homogentisate (module M00044, complete in this genome)
1. L-Tyrosine <=> 3-(4-Hydroxyphenyl)pyruvate. L-Tyrosine + 2-Oxoglutarate <=> 3-(4-Hydroxyphenyl)pyruvate + L-Glutamate (R00734, EC 2.6.1.1, 2.6.1.5). Catalysed by tyrosine aminotransferase: Tat (107271200); aspartate aminotransferase, cytoplasmic: Got1 (107272050); aspartate aminotransferase, mitochondrial: Got2 (107274243).
2. 3-(4-Hydroxyphenyl)pyruvate <=> Homogentisate. 3-(4-Hydroxyphenyl)pyruvate + Oxygen <=> Homogentisate + CO2 (R02521, EC 1.13.11.27). Catalysed by 4-hydroxyphenylpyruvate dioxygenase: Hpd (107269185).
3. Homogentisate <=> 4-Maleylacetoacetate. Homogentisate + Oxygen <=> 4-Maleylacetoacetate (R02519, EC 1.13.11.5). Catalysed by homogentisate 1,2-dioxygenase: hgo (107273900).
4. 4-Maleylacetoacetate <=> 4-Fumarylacetoacetate (R03181, EC 5.2.1.2). Catalysed by maleylacetoacetate isomerase: 107265813.
5. 4-Fumarylacetoacetate <=> Acetoacetate + Fumarate. Acetoacetate + Fumarate <=> 4-Fumarylacetoacetate + H2O (R01364, EC 3.7.1.2). Catalysed by fumarylacetoacetase: Faa (107268393).

## Coenzyme A biosynthesis, pantothenate => CoA (module M00120, complete in this genome)
1. Pantothenate <=> D-4'-Phosphopantothenate. ATP + Pantothenate <=> ADP + D-4'-Phosphopantothenate (R03018, EC 2.7.1.33). Catalysed by type II pantothenate kinase: fbl (107270439).
2. D-4'-Phosphopantothenate <=> (R)-4'-Phosphopantothenoyl-L-cysteine. ATP + D-4'-Phosphopantothenate + L-Cysteine <=> AMP + Diphosphate + (R)-4'-Phosphopantothenoyl-L-cysteine (R04230, EC 6.3.2.51). Catalysed by phosphopantothenate---cysteine ligase (ATP): Ppcs (107265267).
3. (R)-4'-Phosphopantothenoyl-L-cysteine <=> Pantetheine 4'-phosphate. (R)-4'-Phosphopantothenoyl-L-cysteine <=> Pantetheine 4'-phosphate + CO2 (R03269, EC 4.1.1.36). Catalysed by phosphopantothenoylcysteine decarboxylase: Ppcdc (107268794).
4. Pantetheine 4'-phosphate <=> Dephospho-CoA. ATP + Pantetheine 4'-phosphate <=> Diphosphate + Dephospho-CoA (R03035, EC 2.7.7.3). Catalysed by phosphopantetheine adenylyltransferase / dephospho-CoA kinase: Ppat-Dpck (107269603).
5. Dephospho-CoA <=> CoA. ATP + Dephospho-CoA <=> ADP + CoA (R00130, EC 2.7.1.24). Catalysed by phosphopantetheine adenylyltransferase / dephospho-CoA kinase: Ppat-Dpck.

## Sphingosine biosynthesis (module M00099, complete in this genome)
1. Palmitoyl-CoA <=> 3-Dehydrosphinganine. Palmitoyl-CoA + L-Serine <=> 3-Dehydrosphinganine + CoA + CO2 (R01281, EC 2.3.1.50). Catalysed by serine palmitoyltransferase: lace (107270329), Spt-I (107270870).
2. 3-Dehydrosphinganine <=> Sphinganine. Sphinganine + NADP+ <=> 3-Dehydrosphinganine + NADPH + H+ (R02978, EC 1.1.1.102). Catalysed by 3-dehydrosphinganine reductase: Kdsr (107272244).
3. Sphinganine <=> Dihydroceramide. Acyl-CoA + Sphinganine <=> CoA + Dihydroceramide (R06517, EC 2.3.1.291). Catalysed by sphingoid base N-palmitoyltransferase: schlank (107270358).
4. Dihydroceramide <=> N-Acylsphingosine. Dihydroceramide + 2 Ferrocytochrome b5 + Oxygen + 2 H+ <=> N-Acylsphingosine + 2 Ferricytochrome b5 + 2 H2O (R06519, EC 1.14.19.17). Catalysed by sphingolipid 4-desaturase/C4-monooxygenase: ifc (107270686).
5. N-Acylsphingosine <=> Sphingosine. N-Acylsphingosine + H2O <=> Fatty acid + Sphingosine (R01494, EC 3.5.1.23). Catalysed by alkaline ceramidase: bwa (107269394); neutral ceramidase: CDase (107271724).

## N-glycan precursor trimming (module M00073, complete in this genome)
1. (Glc)3 (GlcNAc)2 (Man)9 (Asn)1 <=> (Glc)2 (GlcNAc)2 (Man)9 (Asn)1. H2O + G00009 <=> beta-D-Glucose + G00171 (R05979, EC 3.2.1.106). Catalysed by mannosyl-oligosaccharide glucosidase: GCS1 (107265939).
2. (Glc)2 (GlcNAc)2 (Man)9 (Asn)1 <=> (Glc)1 (GlcNAc)2 (Man)9 (Asn)1. H2O + G00171 <=> D-Glucose + G00010 (R05980, EC 3.2.1.207). Catalysed by mannosyl-oligosaccharide alpha-1,3-glucosidase: GCS2alpha (107271763).
3. (Glc)1 (GlcNAc)2 (Man)9 (Asn)1 <=> (GlcNAc)2 (Man)9 (Asn)1. H2O + G00010 <=> D-Glucose + G00011 (R05981, EC 3.2.1.207). Catalysed by mannosyl-oligosaccharide alpha-1,3-glucosidase: GCS2alpha.
4. (GlcNAc)2 (Man)9 (Asn)1 <=> (GlcNAc)2 (Man)8 (Asn)1. H2O + G00011 <=> D-Mannose + G10694 (R06722, EC 3.2.1.209). Catalysed by endoplasmic reticulum Man9GlcNAc2 1,2-alpha-mannosidase: alpha-Man-Ib (107269210).
5. (GlcNAc)2 (Man)8 (Asn)1 <=> (GlcNAc)2 (Man)5 (Asn)1. G10694 + 3 H2O <=> G00012 + 3 D-Mannose (R12479, EC 3.2.1.113). Catalysed by mannosyl-oligosaccharide alpha-1,2-mannosidase: alpha-Man-Ia (107265966).

## Molybdenum cofactor biosynthesis, GTP => molybdenum cofactor (module M00880, complete in this genome)
1. GTP <=> (8S)-3',8-Cyclo-7,8-dihydroguanosine 5'-triphosphate. GTP + S-Adenosyl-L-methionine + Reduced acceptor <=> (8S)-3',8-Cyclo-7,8-dihydroguanosine 5'-triphosphate + 5'-Deoxyadenosine + L-Methionine + Acceptor (R09394, EC 4.1.99.22). Catalysed by GTP 3',8-cyclase / cyclic pyranopterin monophosphate synthase: Mocs1 (107274689).
2. (8S)-3',8-Cyclo-7,8-dihydroguanosine 5'-triphosphate <=> Precursor Z. (8S)-3',8-Cyclo-7,8-dihydroguanosine 5'-triphosphate + H2O <=> Precursor Z + Diphosphate (R11372, EC 4.6.1.17). Catalysed by GTP 3',8-cyclase / cyclic pyranopterin monophosphate synthase: Mocs1.
3. Precursor Z <=> Molybdopterin. Precursor Z + 2 Thiocarboxy-[sulfur-carrier protein] <=> Molybdopterin + 2 Sulfur-carrier protein (R09395, EC 2.8.1.12). Catalysed by molybdopterin synthase catalytic subunit: Mocs2B (107265812).
4. Molybdopterin <=> Adenylated molybdopterin. ATP + Molybdopterin <=> Diphosphate + Adenylated molybdopterin (R09726, EC 2.7.7.75). Catalysed by gephyrin: cin (107264303).
5. Adenylated molybdopterin <=> Molybdoenzyme molybdenum cofactor. Adenylated molybdopterin + Molybdate <=> Molybdoenzyme molybdenum cofactor + AMP + H2O (R09735, EC 2.10.1.1). Catalysed by gephyrin: cin.

## Methionine degradation (module M00035, complete in this genome)
1. L-Methionine <=> S-Adenosyl-L-methionine. Orthophosphate + Diphosphate + S-Adenosyl-L-methionine <=> ATP + L-Methionine + H2O (R00177, EC 2.5.1.6). Catalysed by S-adenosylmethionine synthetase: Sam-S (107264524).
2. S-Adenosyl-L-methionine <=> S-Adenosyl-L-homocysteine. S-Adenosyl-L-methionine + DNA cytosine <=> S-Adenosyl-L-homocysteine + 5-Methylcytosine in DNA (R04858, EC 2.1.1.37). Catalysed by DNA (cytosine-5)-methyltransferase 1: 107271966.
3. S-Adenosyl-L-homocysteine <=> L-Homocysteine. S-Adenosyl-L-homocysteine + H2O <=> Adenosine + L-Homocysteine (R00192, EC 3.13.2.1). Catalysed by adenosylhomocysteinase: Ahcy (107266428), 107267390.
4. L-Serine + L-Homocysteine <=> L-Cystathionine. L-Serine + L-Homocysteine <=> L-Cystathionine + H2O (R01290, EC 4.2.1.22). Catalysed by cystathionine beta-synthase: Cbs (107274101).

## Adenine ribonucleotide biosynthesis, IMP => ADP,ATP (module M00049, complete in this genome)
1. IMP <=> N6-(1,2-Dicarboxyethyl)-AMP. GTP + IMP + L-Aspartate <=> GDP + Orthophosphate + N6-(1,2-Dicarboxyethyl)-AMP (R01135, EC 6.3.4.4). Catalysed by adenylosuccinate synthase: Adss (107269009).
2. N6-(1,2-Dicarboxyethyl)-AMP <=> AMP. N6-(1,2-Dicarboxyethyl)-AMP <=> Fumarate + AMP (R01083, EC 4.3.2.2). Catalysed by adenylosuccinate lyase: Adsl.
3. AMP => ADP. ATP + AMP <=> 2 ADP (R00127, EC 2.7.4.3). Catalysed by adenylate kinase: Ak2 (107268309), Ak1 (107270400), 107272203, 107274210; adenylate kinase: Ak6 (107267392); adenylate/nucleoside-diphosphate kinase: 107265510. Alternatively: Nucleoside triphosphate + AMP <=> NDP + ADP (R00333, EC 2.7.4.10). Catalysed by nucleoside-triphosphate--adenylate kinase: Ak3 (107273392).
4. ADP <=> ATP. ATP + NDP <=> ADP + Nucleoside triphosphate (R00331, EC 2.7.4.6). Catalysed by nucleoside-diphosphate kinase: 107267101, awd, nmdyn-D7; adenylate/nucleoside-diphosphate kinase: 107265510.

## Inositol phosphate metabolism, PI=> PIP2 => Ins(1,4,5)P3 => Ins(1,3,4,5)P4 (module M00130, complete in this genome)
1. 1-Phosphatidyl-D-myo-inositol <=> 1-Phosphatidyl-1D-myo-inositol 4-phosphate. ATP + 1-Phosphatidyl-D-myo-inositol <=> ADP + 1-Phosphatidyl-1D-myo-inositol 4-phosphate (R03361, EC 2.7.1.67). Catalysed by phosphatidylinositol 4-kinase A: Pi4KIIIalpha (107270073); phosphatidylinositol 4-kinase type 2: Pi4KIIalpha (107275020); phosphatidylinositol 4-kinase B: fwd (107273019).
2. 1-Phosphatidyl-1D-myo-inositol 4-phosphate <=> 1-Phosphatidyl-D-myo-inositol 4,5-bisphosphate. ATP + 1-Phosphatidyl-1D-myo-inositol 4-phosphate <=> ADP + 1-Phosphatidyl-D-myo-inositol 4,5-bisphosphate (R03469, EC 2.7.1.68). Catalysed by 1-phosphatidylinositol-4-phosphate 5-kinase: PIP5K59B (107275013).
3. 1-Phosphatidyl-D-myo-inositol 4,5-bisphosphate <=> D-myo-Inositol 1,4,5-trisphosphate. 1-Phosphatidyl-D-myo-inositol 4,5-bisphosphate + H2O <=> D-myo-Inositol 1,4,5-trisphosphate + 1,2-Diacyl-sn-glycerol (R03435, EC 3.1.4.11). Catalysed by phosphatidylinositol phospholipase C, gamma-1: sl (107265921); phosphatidylinositol phospholipase C, beta: 107266907, 107268047, Plc21C (107268124); phosphatidylinositol phospholipase C, epsilon: 107265259.
4. D-myo-Inositol 1,4,5-trisphosphate <=> 1D-myo-Inositol 1,3,4,5-tetrakisphosphate. ATP + D-myo-Inositol 1,4,5-trisphosphate <=> ADP + 1D-myo-Inositol 1,3,4,5-tetrakisphosphate (R03433, EC 2.7.1.127). Catalysed by 1D-myo-inositol-triphosphate 3-kinase: IP3K2 (107268342), IP3K1 (107271142).

## Glycosaminoglycan biosynthesis, linkage tetrasaccharide (module M00057, complete in this genome)
1. [Protein]-L-serine <=> (Xyl)1 (Ser)1. UDP-D-xylose + [Protein]-L-serine <=> UDP + G00154 (R05925, EC 2.4.2.26). Catalysed by protein xylosyltransferase: oxt (107264033).
2. (Xyl)1 (Ser)1 <=> (Gal)1 (Xyl)1 (Ser)1. UDP-D-galactose + G00154 <=> UDP + G00155 (R05926, EC 2.4.1.133). Catalysed by xylosylprotein 4-beta-galactosyltransferase: beta4GalT7 (107268680).
3. (Gal)1 (Xyl)1 (Ser)1 <=> (Gal)2 (Xyl)1 (Ser)1. UDP-D-galactose + G00155 <=> UDP + G00156 (R05927, EC 2.4.1.134). Catalysed by galactosylxylosylprotein 3-beta-galactosyltransferase: beta3GalTII (107266373).
4. (Gal)2 (Xyl)1 (Ser)1 <=> (Gal)2 (GlcA)1 (Xyl)1 (Ser)1. UDP-D-glucuronate + G00156 <=> UDP + G00157 (R05928, EC 2.4.1.135). Catalysed by galactosylgalactosylxylosylprotein 3-beta-glucuronosyltransferase 3: GlcAT-I (107264164).

## Glycine cleavage system (module M00621, complete in this genome)
1. Glycine + Lipoylprotein <=> [Protein]-S8-aminomethyldihydrolipoyllysine + CO2 (R03425, EC 1.4.4.2). Catalysed by glycine cleavage system P protein (glycine dehydrogenase): 107270609.
2. [Protein]-S8-aminomethyldihydrolipoyllysine + Tetrahydrofolate <=> Dihydrolipoylprotein + 5,10-Methylenetetrahydrofolate + Ammonia (R04125, EC 2.1.2.10). Catalysed by glycine cleavage system T protein (aminomethyltransferase): 107268038.
